Organism: Homo sapiens
Category: Metabolic

## Reactions and transport
1. NADH + Dihydroxyacetone phosphate + Hydrogen Ion => NAD + Glycerol 3-phosphate; catalysed by Glycerol-3-phosphate dehydrogenase [NAD(+)], cytoplasmic (GPD1)
2. Octanoyl-CoA + Glycerol 3-phosphate => Coenzyme A + LPA(8:0/0:0); catalysed by Glycerol-3-phosphate acyltransferase 1, mitochondrial (GPAM)
3. LPA(8:0/0:0) + Isotetradecanoyl-CoA => Coenzyme A + PA(8:0/i-14:0); catalysed by 1-acyl-sn-glycerol-3-phosphate acyltransferase alpha (AGPAT1)
4. Water + PA(8:0/i-14:0) => DG(8:0/i-14:0/0:0) + Phosphate; catalysed by Phosphatidate phosphatase LPIN1 (LPIN1)
5. DG(8:0/i-14:0/0:0) + Isodocosanoyl-CoA => Coenzyme A + TG(8:0/i-14:0/i-22:0); catalysed by Diacylglycerol O-acyltransferase 1 (DGAT1)

## Linked pathways
Glycolysis via Dihydroxyacetone phosphate

## Proteins
Glycerol-3-phosphate acyltransferase 1, mitochondrial (GPAM, Q9HCL2); Glycerol-3-phosphate dehydrogenase [NAD(+)], cytoplasmic (GPD1, P21695); 1-acyl-sn-glycerol-3-phosphate acyltransferase alpha (AGPAT1, Q99943); Diacylglycerol O-acyltransferase 1 (DGAT1, O75907); Phosphatidate phosphatase LPIN1 (LPIN1, Q14693)

## Metabolites
Coenzyme A; DG(8:0/i-14:0/0:0); Dihydroxyacetone phosphate; Glycerol 3-phosphate; Hydrogen Ion; Isodocosanoyl-CoA; Isotetradecanoyl-CoA; LPA(8:0/0:0); NAD; NADH; Octanoyl-CoA; PA(8:0/i-14:0); Phosphate; TG(8:0/i-14:0/i-22:0); Water

## Description
A triglyceride (TG, triacylglycerol, TAG, or triacylglyceride) is an ester derived from glycerol and three fatty acids. Triglycerides are the main constituents of body fat in humans and other animals, as well as vegetable fat. They are also present in the blood to enable the bidirectional transference of adipose fat and blood glucose from the liver, and are a major component of human skin oils. (Wikipedia) De novo biosynthesis of triglycerides is also known as the phosphatidic acid pathway, and it is mainly associated with the liver and adipose tissue. All membrane-localized enzymes are coloured dark green in the image. First, dihydroxyacetone phosphate (or glycerone phosphate) from glycolysis is used by the cytosolic enzyme glycerol-3-phosphate dehydrogenase [NAD(+)] to synthesize sn-glycerol 3-phosphate. Second, the mitochondrial outer membrane enzyme glycerol-3-phosphate acyltransferase esterifies an acyl-group to the sn-1 position of sn-glycerol 3-phosphate to form 1-acyl-sn-glycerol 3-phosphate (lysophosphatidic acid or LPA). The next three steps are localized to the endoplasmic reticulum membrane. The enzyme 1-acyl-sn-glycerol-3-phosphate acyltransferase converts LPA into phosphatidic acid (1,2-diacyl-sn-glycerol 3-phosphate) by esterifying an acyl-group to the sn-2 position of the glycerol backbone. Next, magnesium-dependent phosphatidate phosphatase catalyzes the conversion of phosphatidic acid into diacylglycerol. Last, the enzyme diacylglycerol O-acyltransferase synthesizes triacylglycerol from diacylglycerol and a fatty acyl-CoA.

## References
PMID 18238778, PMID 21873652, PMID 16214399, PMID 8944226, PMID 24549054, PMID 7772607, PMID 14702039, PMID 17974005

Pathway: De Novo Triacylglycerol Biosynthesis TG(8:0/i-14:0/i-22:0) (SMP0037602, PW038505)